De Novo Triacylglycerol Biosynthesis TG(18:0/20:0/24:1(15Z)) (SMP0065960, PW066970)

Organism: Mus musculus
Category: Metabolic

Description
A triglyceride (TG, triacylglycerol, TAG, or triacylglyceride) is an ester derived from glycerol and three fatty acids. Triglycerides are the main constituents of body fat in humans and other animals, as well as vegetable fat. They are also present in the blood to enable the bidirectional transference of adipose fat and blood glucose from the liver, and are a major component of human skin oils (Wikipedia). De novo biosynthesis of triglycerides is also known as the phosphatidic acid pathway, and it is mainly associated with the liver and adipose tissue. All membrane-localized enzymes are coloured dark green in the image. First, dihydroxyacetone phosphate (or glycerone phosphate) from glycolysis is used by the cytosolic enzyme glycerol-3-phosphate dehydrogenase [NAD(+)] to synthesize sn-glycerol 3-phosphate. Second, the mitochondrial outer membrane enzyme glycerol-3-phosphate acyltransferase esterifies an acyl-group to the sn-1 position of sn-glycerol 3-phosphate to form 1-acyl-sn-glycerol 3-phosphate (lysophosphatidic acid or LPA). The next three steps are localized to the endoplasmic reticulum membrane. The enzyme 1-acyl-sn-glycerol-3-phosphate acyltransferase converts LPA into phosphatidic acid (1,2-diacyl-sn-glycerol 3-phosphate) by esterifying an acyl-group to the sn-2 position of the glycerol backbone. Next, magnesium-dependent phosphatidate phosphatase catalyzes the conversion of phosphatidic acid into diacylglycerol. Last, the enzyme diacylglycerol O-acyltransferase synthesizes triacylglycerol from diacylglycerol and a fatty acyl-CoA.

Steps
1. NADH + Dihydroxyacetone phosphate + Hydrogen Ion => NAD + Glycerol 3-phosphate; enzyme: Glycerol-3-phosphate dehydrogenase [NAD(+)], cytoplasmic (Gpd1)
2. Stearoyl-CoA + Glycerol 3-phosphate => Coenzyme A + LPA(18:0/0:0); enzyme: Glycerol-3-phosphate acyltransferase 1, mitochondrial (Gpam)
3. Transport: LPA(18:0/0:0) [Mitochondrial Outer Membrane] => LPA(18:0/0:0) [Endoplasmic Reticulum Membrane]
4. Eicosanoyl-CoA + LPA(18:0/0:0) => Coenzyme A + PA(18:0/20:0); enzyme: 1-acyl-sn-glycerol-3-phosphate acyltransferase beta (Agpat2)
5. PA(18:0/20:0) + Water => DG(18:0/20:0/0:0) + Phosphate; enzyme: Phosphatidate phosphatase LPIN1 (Lpin1)
6. Nervonoyl-CoA + DG(18:0/20:0/0:0) => Coenzyme A + TG(18:0/20:0/24:1(15Z)); enzyme: Diacylglycerol O-acyltransferase 1 (Dgat1)

Linked pathways
Glycolysis via Dihydroxyacetone phosphate

Proteins
Diacylglycerol O-acyltransferase 1 (Dgat1, Q9Z2A7); Glycerol-3-phosphate acyltransferase 1, mitochondrial (Gpam, Q61586); Phosphatidate phosphatase LPIN1 (Lpin1, Q91ZP3); 1-acyl-sn-glycerol-3-phosphate acyltransferase beta (Agpat2, Q8K3K7); Glycerol-3-phosphate dehydrogenase [NAD(+)], cytoplasmic (Gpd1, P13707)

Metabolites
Coenzyme A; DG(18:0/20:0/0:0); Dihydroxyacetone phosphate; Eicosanoyl-CoA; Glycerol 3-phosphate; Hydrogen Ion; LPA(18:0/0:0); NAD; NADH; Nervonoyl-CoA; PA(18:0/20:0); Phosphate; Stearoyl-CoA; TG(18:0/20:0/24:1(15Z)); Water